Nucleotides and nucleic acids in Bacillus subtilis subsp. subtilis str. 168
Subsystem of NeL2_transposed_filled_constrained (YahyaFarooqi/AntiGEM), a genome-scale metabolic model of Bacillus subtilis subsp. subtilis str. 168. It holds 4 reactions and 6 genes.
The model file names no subsystems; reactions are grouped by the subsystem or pathway that their identifiers have in BiGG, VMH, KEGG or MetaCyc, so a group may be only a fragment of its pathway.

reaction | equation | compartment | EC | gene rule | PMID
Phosphoribosylformylglycinamidine synthase | ATP + N2-Formyl-N1-(5-phospho-D-ribosyl)glycinamide + L-Glutamine + H2O => ADP + 2-(Formamido)-N1-(5-phospho-D-ribosyl)acetamidine + L-Glutamate + 2 H+ + Phosphate | cytosol | 6.3.5.3 | purL and purQ and purS | -
Phosphoribosylaminoimidazole synthetase | ATP + 2-(Formamido)-N1-(5-phospho-D-ribosyl)acetamidine => ADP + 5-amino-1-(5-phospho-D-ribosyl)imidazole + H+ + Phosphate | cytosol | 6.3.3.1 | purM | -
3  nucleotidase  3  AMP | 3 AMP + H2O => Adenosine + Phosphate | cytosol | 3.1.3.6 | yfkN | - Closed in the default model.
Uridylate kinase (dUMP) | ADP + DUDP => ATP + DUMP | cytosol | 2.7.4.13, 2.7.4.4, 2.7.4.9 | tmk | -